Path2Models BMID000000141494: Vitamin B6 metabolism
Organism: Geobacillus thermodenitrificans (strain NG80-2)
15 reactions and 11 genes.
The model assigns no subsystems; reactions are grouped by the KEGG pathway of their KEGG reaction, so a group may be only a fragment of its pathway. Arrows are two-way because the pipeline did not curate directions.

1. ATP:pyridoxal 5'-phosphotransferase (MNXR4534_i), EC 2.7.1.35
   H(+) + pyridoxamine 5'-phosphate(1-) + ADP <=> ATP + pyridoxaminium(1+)  (intracellular)
   Genes: GTNG_3383
   KEGG R02493

2. pyridoxamine-5'-phosphate phosphohydrolase (MNXR3064_i), EC 3.1.3.74
   H2O + pyridoxamine 5'-phosphate(1-) <=> pyridoxaminium(1+) + phosphate  (intracellular)
   Genes: GTNG_3383
   KEGG R02494

3. ATP:pyridoxine 5'-phosphotransferase (MNXR4539_i), EC 2.7.1.-, 2.7.1.35
   H(+) + pyridoxine 5'-phosphate(2-) + ADP <=> ATP + pyridoxine  (intracellular)
   Genes: GTNG_3383
   KEGG R01909

4. pyridoxine-5'-phosphate phosphohydrolase (MNXR4141_i), EC 3.1.3.74
   H2O + pyridoxine 5'-phosphate(2-) <=> pyridoxine + phosphate  (intracellular)
   Genes: GTNG_3383
   KEGG R01911

5. R07406 (MNXR60406_i), EC 1.1.1.262
   2 H(+) + (2S)-2-amino-3-oxo-4-(phosphonatooxy)butanoate <=> 3-ammonio-2-oxopropyl phosphate(1-) + CO(2)  (intracellular)
   KEGG R07406

6. pyridoxine 5'-phosphate synthase (MNXR8716_i), EC 2.6.99.2
   H(+) + 2 H2O + pyridoxine 5'-phosphate(2-) + phosphate <=> 3-ammonio-2-oxopropyl phosphate(1-) + 1-deoxy-D-xylulose 5-phosphate(2-)  (intracellular)
   KEGG R05838

7. Pyridoxine 5-phosphate:oxygen oxidoreductase (MNXR4138_i), EC 1.4.3.5
   dioxygen + pyridoxine 5'-phosphate(2-) <=> pyridoxal 5'-phosphate + hydrogen peroxide  (intracellular)
   KEGG R00278

8. Pyridoxal 5-phosphate synthase (MNXR60414_i), EC 4.3.3.6
   H(+) + pyridoxal 5'-phosphate + 3 H2O + L-glutamate + phosphate <=> D-ribulose 5-phosphate(2-) + L-glutamine zwitterion + D-glyceraldehyde 3-phosphate  (intracellular)
   Genes: GTNG_0012 or GTNG_0011
   KEGG R07456

9. ATP:pyridoxal 5'-phosphotransferase (MNXR4538_i), EC 2.7.1.35
   H(+) + pyridoxal 5'-phosphate + ADP <=> ATP + pyridoxal  (intracellular)
   Genes: GTNG_3383
   KEGG R00174

10. pyridoxal-5'-phosphate phosphohydrolase (MNXR4543_i), EC 3.1.3.74
   pyridoxal + phosphate <=> pyridoxal 5'-phosphate + H2O  (intracellular)
   Genes: GTNG_3383
   KEGG R00173

11. O-Phospho-4-hydroxy-L-threonine phospho-lyase (adding water) (MNXR239_i), EC 4.2.3.1
   H2O + 4-(phosphonooxy)-L-threonine <=> 4-hydroxy-L-threonine + phosphate  (intracellular)
   Genes: GTNG_1658 or GTNG_2913
   KEGG R05086

12. NAD-dependent threonine 4-phosphate dehydrogenase (MNXR56517_i), EC 1.1.1.262
   2 H(+) + NADH(2-) + (2S)-2-amino-3-oxo-4-(phosphonatooxy)butanoate <=> 4-(phosphonooxy)-L-threonine + NAD(+)  (intracellular)
   Genes: GTNG_3232 or MetaCyc_GIXT_3327_MONOMER
   KEGG R05681

13. 4-phospho-D-erythronate:NAD+ 2-oxidoreductase (MNXR4160_i), EC 1.1.1.290
   H(+) + NADH(2-) + (R)-3-hydroxy-2-oxo-4-(phosphonatoooxy)butanoate <=> 4-O-phosphonato-D-erythronate(3-) + NAD(+)  (intracellular)
   Genes: MetaCyc_GIXT_2262_MONOMER
   KEGG R04210

14. D-erythrose 4-phosphate:NAD+ oxidoreductase (MNXR1822_i), EC 1.2.1.72
   H2O + D-erythrose 4-phosphate(2-) + NAD(+) <=> 2 H(+) + NADH(2-) + 4-O-phosphonato-D-erythronate(3-)  (intracellular)
   Genes: MetaCyc_GIXT_2728_MONOMER
   KEGG R01825

15. O-Phospho-4-hydroxy-L-threonine:2-oxoglutarate aminotransferase (MNXR32039_i), EC 2.6.1.52
   2-oxoglutarate + 4-(phosphonooxy)-L-threonine <=> (R)-3-hydroxy-2-oxo-4-(phosphonatoooxy)butanoate + L-glutamate  (intracellular)
   Genes: GTNG_0559 or MetaCyc_GIXT_631_MONOMER
   KEGG R05085